Steroid biosynthesis in Rhodopseudomonas palustris (strain BisB5)
Subsystem of Path2Models BMID000000140332, a genome-scale metabolic model of Rhodopseudomonas palustris (strain BisB5). It holds 3 reactions and 3 genes.
The model assigns no subsystems; reactions are grouped by the KEGG pathway of their KEGG reaction, so a group may be only a fragment of its pathway. Arrows are two-way because the pipeline did not curate directions.

reaction | equation | compartment | EC | gene rule | PMID
farnesyl-diphosphate:farnesyl-diphosphate farnesyltransferase | 2 Farnesyl diphosphate <=> diphosphate(3-) + presqualene diphosphate | intracellular | 2.5.1.-, 2.5.1.103, 2.5.1.21, 2.5.1.96 | MetaCyc_GHDC_3635_MONOMER or MetaCyc_GHDC_3636_MONOMER or MetaCyc_GHDC_3827_MONOMER | -
presqualene-diphosphate diphosphate-lyase (reducing, squalene-forming) | H(+) + presqualene diphosphate + NADPH <=> diphosphate(3-) + squalene + NADP(+) | intracellular | 1.3.1.-, 1.3.1.96, 2.5.1.21 | MetaCyc_GHDC_3635_MONOMER or MetaCyc_GHDC_3636_MONOMER or MetaCyc_GHDC_3827_MONOMER | -
squalene,NADPH:oxygen oxidoreductase (2,3-epoxidizing) | H(+) + squalene + dioxygen + NADPH <=> (S)-2,3-epoxysqualene + H2O + NADP(+) | intracellular | 1.14.13.132, 1.14.99.7 | - | -

Genes: MetaCyc_GHDC_3635_MONOMER, MetaCyc_GHDC_3636_MONOMER, MetaCyc_GHDC_3827_MONOMER